One subsystem of sf301 (PaulineGHG/aucomana), a genome-scale metabolic model of an organism or community that the file does not name: 3 reactions and 3 genes.

1. triphosphoribosyl-dephospho-CoA synthase
   3'-dephospho-CoA + ATP → 2'-(5''-triphospho-α-D-ribosyl)-3'-dephospho-CoA + adenine  (cytosol)
   Genes: predicted_EC042_0650_vs_AE005674.2;predicted_ECIAI1_0597_vs_AE005674.2;predicted_UTI89_C0615_vs_AE005674.2;predicted_c0701_vs_AE005674.2;predicted_EcHS_A0664_vs_AE005674.2

2. 2'-(5''-phosphoribosyl)-3'-dephospho-CoA transferase
   2'-(5''-triphospho-α-D-ribosyl)-3'-dephospho-CoA + an apo [citrate-lyase acyl-carrier protein] → a holo [citrate lyase acyl-carrier protein] + diphosphate  (cytosol)
   Genes: predicted_EcHS_A0665_vs_AE005674.2;predicted_LF82_0313_vs_AE005674.2;predicted_EC042_0651_vs_AE005674.2;predicted_UTI89_C0616_vs_AE005674.2;predicted_c0702_vs_AE005674.2;predicted_ECIAI1_0598_vs_AE005674.2

3. citrate lyase synthetase (citrate (pro-3S)-lyase ligase)
   a holo [citrate lyase acyl-carrier protein] + acetate + ATP → an acetyl-holo [citrate lyase acyl-carrier protein] + diphosphate + AMP  (cytosol)
   Genes: SF0535

Genes: predicted_EcHS_A0665_vs_AE005674.2;predicted_LF82_0313_vs_AE005674.2;predicted_EC042_0651_vs_AE005674.2;predicted_UTI89_C0616_vs_AE005674.2;predicted_c0702_vs_AE005674.2;predicted_ECIAI1_0598_vs_AE005674.2, predicted_EC042_0650_vs_AE005674.2;predicted_ECIAI1_0597_vs_AE005674.2;predicted_UTI89_C0615_vs_AE005674.2;predicted_c0701_vs_AE005674.2;predicted_EcHS_A0664_vs_AE005674.2, SF0535

Subsystem: citrate lyase activation